Transport [c, p] in Saccharomyces cerevisiae S288C
Subsystem of Model Exported from COBRA Toolbox (hongzhonglu/yeast_GEM_multi_omics_analysis), a genome-scale metabolic model of Saccharomyces cerevisiae S288C. It holds 27 reactions and 2 genes.

1. 4-hydroxy-2-oxoglutarate transport
   4-hydroxy-2-oxoglutarate (s_0282) <=> 4-hydroxy-2-oxoglutarate (s_0284)  (cytoplasm)

2. acetylcarnitine transport
   O-acetylcarnitine (s_1237) => O-acetylcarnitine (s_1235)  (cytoplasm)

3. AKG transporter, peroxisome
   2-oxoglutarate (s_0180) <=> 2-oxoglutarate (s_0184)  (cytoplasm)

4. aspartate-glutamate transporter
   L-aspartate (s_0973) + L-glutamate (s_0995) <=> L-aspartate (s_0976) + L-glutamate (s_0991)  (cytoplasm)

5. carnitine transport
   (R)-carnitine (s_0021) => (R)-carnitine (s_0024)  (cytoplasm)

6. carnitine-acetylcarnitine carrier
   (R)-carnitine (s_0021) + O-acetylcarnitine (s_1237) => (R)-carnitine (s_0024) + O-acetylcarnitine (s_1235)  (cytoplasm)

7. CO2 transport
   CO2 (s_0456) <=> CO2 (s_0462)  (cytoplasm)

8. coenzyme A transport
   CoA (s_0534) <=> CoA (s_0529)  (cytoplasm)

9. diphosphate transport
   diphosphate (s_0633) <=> diphosphate (s_0638)  (cytoplasm)

10. fatty acid transport
   octanoate (s_1248) <=> octanoate (s_1253)  (cytoplasm)

11. glyoxylate transport
   glyoxylate (s_0779) <=> glyoxylate (s_0781)  (cytoplasm)

12. H+ diffusion
   H+ (s_0794) <=> H+ (s_0801)  (cytoplasm)

13. L-erythro-4-hydroxyglutamate transport
   erythro-4-hydroxy-L-glutamic acid (s_0677) <=> erythro-4-hydroxy-L-glutamic acid (s_0679)  (cytoplasm)

14. NMN transport
   NMN (s_1224) <=> NMN (s_1228)  (cytoplasm)

15. O2 transport
   oxygen (s_1275) <=> oxygen (s_1279)  (cytoplasm)

16. oxidized thioredoxin transport
   TRX1 disulphide (s_1620) <=> TRX1 disulphide (s_1623)  (cytoplasm)

17. reduced thioredoxin transport
   TRX1 (s_1616) <=> TRX1 (s_1619)  (cytoplasm)

18. tyrosine transport
   L-tyrosine (s_1051) <=> L-tyrosine (s_1054)  (cytoplasm)

19. water diffusion
   H2O (s_0803) <=> H2O (s_0809)  (cytoplasm)

20. fatty acyl-CoA transport via ABC system (C26:0)
   ATP + H2O + hexacosanoyl-CoA => ADP + H+ + hexacosanoyl-CoA + phosphate  (cytoplasm)
   Genes: PXA2 [YKL188C] and PXA1 [YPL147W]

21. butyrate (n-C4:0) transport, cytoplasm-peroxisome
   butyrate (s_2828) <=> butyrate (s_2882)  (cytoplasm)

22. hexanoate (n-C6:0) transport, cytoplasm-peroxisome
   hexanoate (s_2829) <=> hexanoate (s_2883)  (cytoplasm)

23. 3-(4-hydroxyphenyl)pyruvate transport
   3-(4-hydroxyphenyl)pyruvate (s_0204) + H+ (s_0794) <=> 3-(4-hydroxyphenyl)pyruvate (s_0206) + H+ (s_0801)  (cytoplasm)

24. propionate transport, cytosol
   propionate (s_4251) <=> propionate (s_4250)  (cytoplasm)
   Note: added for FA ester pathways (PR #190)

25. citrate/isocitrate antiport
   citrate (s_0522) + isocitrate (s_0942) <=> citrate (s_0525) + isocitrate (s_0940)  (cytoplasm)

26. citrate/malate antiport
   (S)-malate (s_0066) + citrate (s_0525) <=> (S)-malate (s_0069) + citrate (s_0522)  (cytoplasm)

27. malate/oxaloacetate shuttle
   (S)-malate (s_0069) + oxaloacetate (s_1271) <=> (S)-malate (s_0066) + oxaloacetate (s_1274)  (cytoplasm)